Valine, leucine and isoleucine biosynthesis - Granulibacter bethesdensis CGDNIH4
KEGG pathway gbs00290
Organism: Granulibacter bethesdensis CGDNIH4 (Prokaryotes > Bacteria > Alphaproteobacteria > Granulibacter)
Projected from a reference pathway through KEGG orthologs, so not all of it need apply to this organism.
Class: Metabolism > Amino acid metabolism

Valine/isoleucine biosynthesis, pyruvate => valine / 2-oxobutanoate => isoleucine (module M00019, complete in this genome)
1. Pyruvate => (S)-2-Acetolactate. (S)-2-Acetolactate + CO2 <=> 2 Pyruvate (R00226, EC 2.2.1.6). Catalysed by acetolactate synthase I/II/III large subunit: GbCGDNIH4_1481; acetolactate synthase I/III small subunit: GbCGDNIH4_1480.
2. (S)-2-Acetolactate <=> 3-Hydroxy-3-methyl-2-oxobutanoic acid (R05071, EC 1.1.1.86). Catalysed by ketol-acid reductoisomerase: GbCGDNIH4_1478.
3. 3-Hydroxy-3-methyl-2-oxobutanoic acid <=> (R)-2,3-Dihydroxy-3-methylbutanoate. (R)-2,3-Dihydroxy-3-methylbutanoate + NADP+ <=> 3-Hydroxy-3-methyl-2-oxobutanoic acid + NADPH + H+ (R04440, EC 1.1.1.86). Catalysed by ketol-acid reductoisomerase: GbCGDNIH4_1478.
* Alternative to steps 2-3: (S)-2-Acetolactate => (R)-2,3-Dihydroxy-3-methylbutanoate. (R)-2,3-Dihydroxy-3-methylbutanoate + NADP+ <=> (S)-2-Acetolactate + NADPH + H+ (R04439, EC 1.1.1.86). Catalysed by ketol-acid reductoisomerase: GbCGDNIH4_1478.
4. (R)-2,3-Dihydroxy-3-methylbutanoate => 3-Methyl-2-oxobutanoic acid. (R)-2,3-Dihydroxy-3-methylbutanoate <=> 3-Methyl-2-oxobutanoic acid + H2O (R04441, EC 4.2.1.9). Catalysed by dihydroxy-acid dehydratase: GbCGDNIH4_1938.
5. 3-Methyl-2-oxobutanoic acid => L-Valine. L-Valine + 2-Oxoglutarate <=> 3-Methyl-2-oxobutanoic acid + L-Glutamate (R01214, EC 2.6.1.42). Catalysed by branched-chain amino acid aminotransferase: GbCGDNIH4_0739, GbCGDNIH4_0761.
6. New starting compound: 2-Oxobutanoate => (S)-2-Aceto-2-hydroxybutanoate. Pyruvate + 2-Oxobutanoate <=> (S)-2-Aceto-2-hydroxybutanoate + CO2 (R08648, EC 2.2.1.6). Catalysed by acetolactate synthase I/II/III large subunit: GbCGDNIH4_1481; acetolactate synthase I/III small subunit: GbCGDNIH4_1480.
7. (S)-2-Aceto-2-hydroxybutanoate <=> (R)-3-Hydroxy-3-methyl-2-oxopentanoate (R05069, EC 1.1.1.86). Catalysed by ketol-acid reductoisomerase: GbCGDNIH4_1478.
8. (R)-3-Hydroxy-3-methyl-2-oxopentanoate <=> (R)-2,3-Dihydroxy-3-methylpentanoate. (R)-2,3-Dihydroxy-3-methylpentanoate + NADP+ <=> (R)-3-Hydroxy-3-methyl-2-oxopentanoate + NADPH + H+ (R05068, EC 1.1.1.86). Catalysed by ketol-acid reductoisomerase: GbCGDNIH4_1478.
9. (R)-2,3-Dihydroxy-3-methylpentanoate => (S)-3-Methyl-2-oxopentanoic acid. (R)-2,3-Dihydroxy-3-methylpentanoate <=> (S)-3-Methyl-2-oxopentanoic acid + H2O (R05070, EC 4.2.1.9). Catalysed by dihydroxy-acid dehydratase: GbCGDNIH4_1938.
10. (S)-3-Methyl-2-oxopentanoic acid => L-Isoleucine. L-Isoleucine + 2-Oxoglutarate <=> (S)-3-Methyl-2-oxopentanoic acid + L-Glutamate (R02199, EC 2.6.1.42). Catalysed by branched-chain amino acid aminotransferase: GbCGDNIH4_0739, GbCGDNIH4_0761.

Leucine biosynthesis, 2-oxoisovalerate => 2-oxoisocaproate (module M00432, complete in this genome)
1. 3-Methyl-2-oxobutanoic acid + Acetyl-CoA => alpha-Isopropylmalate. alpha-Isopropylmalate + CoA <=> Acetyl-CoA + 3-Methyl-2-oxobutanoic acid + H2O (R01213, EC 2.3.3.13). Catalysed by 2-isopropylmalate synthase: GbCGDNIH4_1472.
2. alpha-Isopropylmalate <=> (2R,3S)-3-Isopropylmalate. alpha-Isopropylmalate <=> 2-Isopropylmaleate + H2O (R03968, EC 4.2.1.33). Catalysed by 3-isopropylmalate/(R)-2-methylmalate dehydratase large subunit: GbCGDNIH4_1680; 3-isopropylmalate/(R)-2-methylmalate dehydratase small subunit: GbCGDNIH4_1679. Then: (2R,3S)-3-Isopropylmalate <=> 2-Isopropylmaleate + H2O (R04001, EC 4.2.1.33). Catalysed by 3-isopropylmalate/(R)-2-methylmalate dehydratase large subunit: GbCGDNIH4_1680; 3-isopropylmalate/(R)-2-methylmalate dehydratase small subunit: GbCGDNIH4_1679.
3. (2R,3S)-3-Isopropylmalate => 4-Methyl-2-oxopentanoate. (2R,3S)-3-Isopropylmalate + NAD+ <=> (2S)-2-Isopropyl-3-oxosuccinate + NADH + H+ (R04426, EC 1.1.1.85). Catalysed by 3-isopropylmalate dehydrogenase: GbCGDNIH4_1678. Then: 4-Methyl-2-oxopentanoate + CO2 <=> (2S)-2-Isopropyl-3-oxosuccinate (R01652). Non-enzymatic.

Isoleucine biosynthesis, pyruvate => 2-oxobutanoate (module M00535, partly present)
1. Pyruvate => (R)-2-Methylmalate. Reaction R07399. No gene is listed for this step.
2. (R)-2-Methylmalate => 2-Methylmaleate. (R)-2-Methylmalate <=> 2-Methylmaleate + H2O (R03896, EC 4.2.1.35). Catalysed by 3-isopropylmalate/(R)-2-methylmalate dehydratase large subunit: GbCGDNIH4_1680; 3-isopropylmalate/(R)-2-methylmalate dehydratase small subunit: GbCGDNIH4_1679.
3. 2-Methylmaleate => D-erythro-3-Methylmalate. 2-Methylmaleate + H2O <=> D-erythro-3-Methylmalate (R03898, EC 4.2.1.35). Catalysed by 3-isopropylmalate/(R)-2-methylmalate dehydratase large subunit: GbCGDNIH4_1680; 3-isopropylmalate/(R)-2-methylmalate dehydratase small subunit: GbCGDNIH4_1679.
4. D-erythro-3-Methylmalate => 2-Oxobutanoate. 2-Oxobutanoate + CO2 + NADH + H+ <=> D-erythro-3-Methylmalate + NAD+ (R00994, EC 1.1.1.85). Catalysed by 3-isopropylmalate dehydrogenase: GbCGDNIH4_1678.

Further reactions
* L-Threonine => 2-Oxobutanoate. L-Threonine <=> 2-Oxobutanoate + Ammonia (R00996, EC 4.3.1.19). Catalysed by threonine dehydratase: GbCGDNIH4_2290.
* L-Leucine <=> 4-Methyl-2-oxopentanoate. L-Leucine + 2-Oxoglutarate <=> 4-Methyl-2-oxopentanoate + L-Glutamate (R01090, EC 2.6.1.42). Catalysed by branched-chain amino acid aminotransferase: GbCGDNIH4_0739, GbCGDNIH4_0761.

Modules complete in this genome
* Valine/isoleucine biosynthesis, pyruvate => valine / 2-oxobutanoate => isoleucine (M00019)
* Isoleucine biosynthesis, threonine => 2-oxobutanoate => isoleucine (M00570)
* Leucine biosynthesis, 2-oxoisovalerate => 2-oxoisocaproate (M00432)
